Tyrosine metabolism in Streptococcus pneumoniae 6963 05
Subsystem of AGORA2 Streptococcus pneumoniae 6963 05, a genome-scale metabolic model of Streptococcus pneumoniae 6963 05, version 2.01. It holds 3 reactions and 4 genes.

1. prephenate dehydrogenase, EC 1.3.1.12
   Nicotinamide adenine dinucleotide + Prephenate → 3-(4-hydroxyphenyl)pyruvate + Carbon dioxide + Nicotinamide adenine dinucleotide - reduced  (cytosol)
   Genes: 760865.3.1285_15.peg

2. Tyrosine Transaminase, EC 2.6.1.1, 2.6.1.5, 2.6.1.57, 2.6.1.9
   2-Oxoglutarate + L-tyrosine ⇌ 3-(4-hydroxyphenyl)pyruvate + L-glutamate  (cytosol)
   Genes: 760865.3.1454_21.peg or 760865.3.41_18.peg

3. PrephenateNADP+ oxidoreductase(decarboxylating), EC 1.3.1.13
   Nicotinamide adenine dinucleotide phosphate + Prephenate → 3-(4-hydroxyphenyl)pyruvate + Carbon dioxide + Nicotinamide adenine dinucleotide phosphate - reduced  (cytosol)
   Genes: SPAR124_RS09335